Fructose and mannose metabolism in Sinorhizobium fredii NGR234
Subsystem of KBase model GCF_000018545.1, a genome-scale metabolic model of Sinorhizobium fredii NGR234. It holds 10 reactions and 12 genes.
The model file names no subsystems; reactions are grouped by the subsystem or pathway that their identifiers have in BiGG, VMH, KEGG or MetaCyc, so a group may be only a fragment of its pathway.

1. ATP:L-rhamnulose 1-phosphotransferase, EC 2.7.1.5
   ATP + L-Rhamnulose <-> ADP + H+ + L-Rhamnulose 1-phosphate  (cytosol)
   Genes: NGR_b11580

2. L-Rhamnulose-1-phosphate lactaldehyde-lyase, EC 4.1.2.19
   L-Rhamnulose 1-phosphate <-> Glycerone-phosphate + L-Lactaldehyde  (cytosol)
   Genes: NGR_c02430

3. D-Fructose 1-phosphate D-glyceraldehyde-3-phosphate-lyase, EC 4.1.2.13
   D-fructose-1-phosphate <-> Glycerone-phosphate + D-Glyceraldehyde  (cytosol)
   Genes: NGR_c06590 and NGR_b13730

4. D-sorbitol-6-phosphate:NAD 2-oxidoreductase, EC 1.1.1.140
   NAD + Sorbitol 6-phosphate <-> NADH + H+ + D-fructose-6-phosphate  (cytosol)
   Genes: NGR_b19410

5. GDP-L-fucose:NADP+ 4-oxidoreductase (3,5-epimerizing), EC 1.1.1.271
   NADP + GDP-L-fucose <-> NADPH + H+ + GDP-4-dehydro-D-rhamnose  (cytosol)
   Genes: NGR_a00420

6. D-Glucitol:NAD+ 2-oxidoreductase, EC 1.1.1.124, 1.1.1.138, 1.1.1.14
   NAD + Sorbitol <-> NADH + H+ + D-Fructose  (cytosol)
   Genes: NGR_c24700

7. D-Mannitol:NAD+ 2-oxidoreductase, EC 1.1.1.11, 1.1.1.124, 1.1.1.138
   NAD + D-Mannitol <-> NADH + H+ + D-Fructose  (cytosol)
   Genes: NGR_c24690

8. D-Mannose 6-phosphate 1,6-phosphomutase, EC 5.4.2.8
   D-mannose-6-phosphate <-> D-Mannose1-phosphate  (cytosol)
   Genes: NGR_a00390 and NGR_b13930

9. GDP:D-mannose-1-phosphate guanylyltransferase, EC 2.7.7.22
   GDP + D-Mannose1-phosphate <-> Phosphate + GDP-mannose  (cytosol)
   Genes: NGR_a00380

10. GDP-mannose 4,6-hydro-lyase (GDP-4-dehydro-6-deoxy-D-mannose-forming), EC 4.2.1.47
   GDP-mannose -> H2O + GDP-4-dehydro-D-rhamnose  (cytosol)
   Genes: NGR_a00410

Genes: NGR_a00410, NGR_b11580, NGR_b19410, NGR_c06590, NGR_b13730, NGR_a00380, NGR_a00420, NGR_c24700, NGR_c24690, NGR_c02430, NGR_a00390, NGR_b13930